10-trans-heptadecenoyl-CoA degradation (reductase-dependent, yeast) in an organism or community that the file does not name
Subsystem of L_lactis_3A (DriesClose/Validation-PaRMMoSaHN), a genome-scale metabolic model of an organism or community that the file does not name. It holds 19 reactions and 2 genes.

reaction | equation | compartment | EC | gene rule | PMID
Succinyl-CoA:acetyl-CoA C-acyltransferase | CoA + 3-Oxoadipyl-CoA → Acetyl-CoA + Succinyl-CoA | cytosol | 2.3.1.9, 2.3.1.16 | EABAIN_08110 or EABAIN_09725 | -
acetyl-CoA:propanoyl-CoA 2-C-acetyltransferase | Acetyl-CoA + Propionyl-CoA ⇌ CoA + 2-Methylacetoacetyl-CoA | cytosol | 2.3.1.9, 2.3.1.16 | EABAIN_08110 or EABAIN_09725 | -
butanoyl-CoA:acetyl-CoA C-butanoyltransferase | Acetyl-CoA + Butyryl-CoA ⇌ CoA + 3-Oxohexanoyl-CoA | cytosol | 2.3.1.9, 2.3.1.16 | EABAIN_08110 or EABAIN_09725 | -
Octanoyl-CoA:acetyl-CoA C-acyltransferase | Acetyl-CoA + Octanoyl-CoA ⇌ CoA + 3-Oxodecanoyl-CoA | cytosol | 2.3.1.9, 2.3.1.16 | EABAIN_08110 or EABAIN_09725 | -
myristoyl-CoA:acetylCoA C-myristoyltransferase | Acetyl-CoA + Myristoyl-CoA ⇌ CoA + 3-Oxopalmitoyl-CoA | cytosol | 2.3.1.9, 2.3.1.16 | EABAIN_08110 or EABAIN_09725 | -
Decanoyl-CoA:acetyl-CoA C-acyltransferase | Acetyl-CoA + Decanoyl-CoA ⇌ CoA + 3-Oxododecanoyl-CoA | cytosol | 2.3.1.9, 2.3.1.16 | EABAIN_08110 or EABAIN_09725 | -
Hexanoyl-CoA:acetyl-CoA C-acyltransferase | Acetyl-CoA + Hexanoyl-CoA ⇌ CoA + 3-Oxooctanoyl-CoA | cytosol | 2.3.1.9, 2.3.1.16 | EABAIN_08110 or EABAIN_09725 | -
rxn03796 | CoA + Benzoyl acetyl-CoA ⇌ H+ + Acetyl-CoA + Benzoyl-CoA | cytosol | 2.3.1.9, 2.3.1.16 | EABAIN_08110 or EABAIN_09725 | -
Acyl-CoA:acetyl-CoA C-acyltransferase | Acetyl-CoA + Acyl-CoA ⇌ CoA + 3-Oxoacyl-CoA | cytosol | 2.3.1.9, 2.3.1.16 | EABAIN_08110 or EABAIN_09725 | -
Lauroyl-CoA:acetyl-CoA C-acyltransferase | Acetyl-CoA + Lauroyl-CoA ⇌ CoA + 3-Oxotetradecanoyl-CoA | cytosol | 2.3.1.9, 2.3.1.16 | EABAIN_08110 or EABAIN_09725 | -
rxn07681 | Acetyl-CoA + OPC6-CoA ⇌ CoA + 3-Oxo-OPC8-CoA | cytosol | 2.3.1.9, 2.3.1.16 | EABAIN_08110 or EABAIN_09725 | -
rxn07685 | Acetyl-CoA + OPC4-CoA ⇌ CoA + 3-Oxo-OPC6-CoA | cytosol | 2.3.1.9, 2.3.1.16 | EABAIN_08110 or EABAIN_09725 | -
rxn07689 | Acetyl-CoA + (+)-7-Isojasmonic acid CoA ⇌ CoA + 3-Oxo-OPC4-CoA | cytosol | 2.3.1.9, 2.3.1.16 | EABAIN_08110 or EABAIN_09725 | -
rxn07727 | Acetyl-CoA + (4Z,7Z,10Z,13Z,16Z,19Z)-Docosahexaenoyl-CoA ⇌ CoA + (6Z,9Z,12Z,15Z,18Z,21Z)-3-Oxotetracosahexa-6,9,12,15,18,21-enoyl-CoA | cytosol | 2.3.1.9, 2.3.1.16 | EABAIN_08110 or EABAIN_09725 | -
rxn07743 | Acetyl-CoA + (4Z,7Z,10Z,13Z,16Z)-Docosapentaenoyl-CoA ⇌ CoA + (6Z,9Z,12Z,15Z,18Z)-3-Oxotetracosapenta-6,9,12,15,18-enoyl-CoA | cytosol | 2.3.1.9, 2.3.1.16 | EABAIN_08110 or EABAIN_09725 | -
7-methyl-3-oxo-6-octenoyl-CoA:acetyl-CoA C-acyltransferase | CoA + 7-Methyl-3-oxo-6-octenoyl-CoA ⇌ Acetyl-CoA + 5-Methylhex-4-enoyl-CoA | cytosol | 2.3.1.9, 2.3.1.16 | EABAIN_08110 or EABAIN_09725 | -
3-methylcrotonyl-CoA:acetyl-CoA C-acyltransferase | CoA + 5-Methyl-3-oxo-4-hexenoyl-CoA ⇌ H+ + Acetyl-CoA + Dimethylacryloyl-CoA | cytosol | 2.3.1.9, 2.3.1.16 | EABAIN_08110 or EABAIN_09725 | -
acetyl-CoA C-acyltransferase, putative / 3-ketoacyl-CoA thiolase, putative | CoA + 3alpha,7alpha-Dihydroxy-5beta-24-oxocholestanoyl-CoA → Propionyl-CoA + Chenodeoxyglycocholoyl-CoA | cytosol | 2.3.1.9, 2.3.1.16 | EABAIN_08110 or EABAIN_09725 | -
3-ketoacyl-CoA thiolase | CoA + 3-Oxostearoyl-CoA → H+ + Acetyl-CoA + Palmitoyl-CoA | cytosol | 2.3.1.9, 2.3.1.16 | EABAIN_08110 or EABAIN_09725 | -